Model Exported from COBRA Toolbox (hongzhonglu/yeast_GEM_multi_omics_analysis): Beta-alanine metabolism
Organism: Saccharomyces cerevisiae S288C
4 reactions and 3 genes.

- 3-aminopropanal + H2O + NAD → beta-alanine + 2 H+ + NADH in the cytoplasm. aldehyde dehydrogenase (3-aminopropanal, NAD), encoded by HFD1 [YMR110C] or ALD3 [YMR169C] or ALD2 [YMR170C].
- 2-oxoglutarate + beta-alanine ⇌ L-glutamate + 3-oxopropanoate in the cytoplasm. beta-alanine:2-oxoglutarate aminotransferase, no gene assigned. metabolites observed in metabolomics data (PR #156)
- coenzyme A + NAD + 3-oxopropanoate → acetyl-CoA + carbon dioxide + NADH in the cytoplasm. 3-Oxopropanoate:NAD+ oxidoreductase (decarboxylating, CoA-acetylating), no gene assigned. metabolites observed in metabolomics data (PR #156)
- coenzyme A + NADP(+) + 3-oxopropanoate → acetyl-CoA + carbon dioxide + NADPH in the cytoplasm. 3-Oxopropanoate:NADP+ oxidoreductase (decarboxylating, CoA-acetylating), no gene assigned. metabolites observed in metabolomics data (PR #156)